One subsystem of AGORA2 Streptococcus agalactiae GB00111, a genome-scale metabolic model of Streptococcus agalactiae GB00111, version 2.01: 14 reactions and 16 genes.

- 5-amino-1-(5-phospho-D-ribosyl)imidazole-4-carboxylate + proton => 5-amino-1-(5-phospho-D-ribosyl)imidazole + Carbon dioxide in the cytosol. 5aizc decarboxylase (EC 4.1.1.21), encoded by (SAG0311_RS117985 and SAG0311_RS117990) or SAG0311_RS117985 or SAG0311_RS117990. MetaNetX MNXR81638.
- 5-Hydroxyisourate + Water <=> 5-Hydroxy-2-oxo-4-ureido-2,5-dihydro-1H-imidazole-5-carboxylate + proton in the cytosol. 5-Hydroxyisourate amidohydrolase, encoded by WP_000275477.1 or SAG0311_RS115795.
- Adenosine + Water + proton => Inosine + Ammonium in the cytosol. Adenosine Deaminase (EC 3.5.4.4), encoded by WP_000189636.1 or SAG0311_RS120755. Rhea 24411; KEGG R01560; MetaNetX MNXR95432.
- Inosine + hydrogenphosphate <=> Hypoxanthine + alpha-D-Ribose 1-phosphate in the cytosol. Purine-Nucleoside Phosphorylase (Inosine) (EC 2.4.2.1, 2.4.2.15), encoded by (SAG0311_RS120990 or SAG0311_RS121000) or (WP_000173383.1 or WP_000022110.1). Rhea 27649; KEGG R01863; MetaNetX MNXR103347.
- Deoxyinosine + hydrogenphosphate <=> 2-Deoxy-D-ribose 1-phosphate + Hypoxanthine in the cytosol. Purine-Nucleoside Phosphorylase (Deoxyinosine) (EC 2.4.2.1, 2.4.2.4), encoded by (SAG0311_RS120990 or SAG0311_RS121000) or (WP_000022110.1 or WP_000173383.1). Rhea 27753; KEGG R02748; MetaNetX MNXR103348.
- 2-deoxyadenosine + hydrogenphosphate <=> 2-Deoxy-D-ribose 1-phosphate + Adenine in the cytosol. Purine-Nucleoside Phosphorylase (Deoxyadenosine) (EC 2.4.2.1), encoded by (SAG0311_RS121000 or SAG0311_RS120990) or (WP_000022110.1 or WP_000173383.1). Rhea 27745; KEGG R02557; MetaNetX MNXR103344.
- Deoxyguanosine + hydrogenphosphate <=> 2-Deoxy-D-ribose 1-phosphate + Guanine in the cytosol. Purine-Nucleoside Phosphorylase (Deoxyguanosine) (EC 2.4.2.1, 2.4.2.4), encoded by (SAG0311_RS121000 or SAG0311_RS120990) or (WP_000022110.1 or WP_000173383.1). Rhea 27741; KEGG R01969; MetaNetX MNXR103346.
- Guanine + Water + proton => Ammonium + Xanthine in the cytosol. Guanine Deaminase (EC 3.5.4.3), encoded by SAG0311_RS120755 or WP_000189636.1. Rhea 14668; KEGG R01676; MetaNetX MNXR100464.
- Water + Xanthine <=> 5-Ureido-4-imidazole carboxylate + proton in the cytosol. Xanthine hydrolysis, encoded by SAG0311_RS112660.
- 5-Phospho-alpha-D-ribose 1-diphosphate + Xanthine => Diphosphate + Xanthosine 5-phosphate in the cytosol. xanthine phosphoribosyltransferase (EC 2.4.2.22, 2.4.2.8), encoded by (SAG0311_RS119165 or hpt [WP_000892188.1]) or (WP_000770391.1 or SAG0311_RS115975). KEGG R02142; MetaNetX MNXR105243.
- Guanosine + hydrogenphosphate <=> Guanine + alpha-D-Ribose 1-phosphate in the cytosol. Purine-Nucleoside Phosphorylase (Guanosine) (EC 2.4.2.1, 2.4.2.15), encoded by (SAG0311_RS121000 or SAG0311_RS120990) or (WP_000022110.1 or WP_000173383.1). Rhea 13236; KEGG R02147; MetaNetX MNXR103345.
- Nebularine + hydrogenphosphate <=> Purine + alpha-D-Ribose 1-phosphate in the cytosol. Purine nucleoside:orthophosphate ribosyltransferase, encoded by WP_000173383.1 or WP_000022110.1.
- N-Formimidoylglycine <=> 4-Imidazolone + Water + proton in the cytosol. N-Formiminoglycine hydroxylase, encoded by SAG0311_RS112660.
- Water + IMP => Inosine + hydrogenphosphate in the cytosol. 5-Nucleotidase (IMP) (EC 3.1.3.5, 3.1.3.99), encoded by SAG0311_RS112335. Rhea 27721; KEGG R01126; MetaNetX MNXR102030.

Subsystem: Purine catabolism